A KEGG organism pathway
Organism: Pontibacillus sp. ALD_SL1 (Prokaryotes > Bacteria > Bacilli > Pontibacillus)
The steps and any description are KEGG's general ones. This genome's genes are matched to them by orthology.
Only part of this genome's gene assignments is listed here.

## Genes
  IMZ31_13910: long-chain-fatty-acid--CoA ligase [K01897; EC 6.2.1.3]
  IMZ31_01250: substrate-binding domain-containing protein [K01999]
  comX (IMZ31_05840): competence protein ComX [K02253]
  secA (IMZ31_16255): preprotein translocase subunit SecA [K03070; EC 7.4.2.8]
  secA2 (IMZ31_16405): preprotein translocase subunit SecA [K03070; EC 7.4.2.8]
  secE (IMZ31_00655): preprotein translocase subunit SecE [K03073]
  secG (IMZ31_15730): preprotein translocase subunit SecG [K03075]
  secY (IMZ31_00830): preprotein translocase subunit SecY [K03076]
  ffh (IMZ31_08395): signal recognition particle subunit SRP54 [K03106; EC 3.6.5.4]
  ftsY (IMZ31_08385): fused signal recognition particle receptor [K03110]
  yajC (IMZ31_13445): preprotein translocase subunit YajC [K03210]
  yidC (IMZ31_03145): YidC/Oxa1 family membrane protein insertase [K03217]
  yidC (IMZ31_18780): YidC/Oxa1 family membrane protein insertase [K03217]
  hfq (IMZ31_08965): host factor-I protein [K03666]
  spo0A (IMZ31_12435): two-component system, response regulator, stage 0 sporulation protein A [K07699]
  secD (IMZ31_13410): SecD/SecF fusion protein [K12257]

Name of this pathway: Quorum sensing - Pontibacillus sp. ALD_SL1
KEGG pathway pona02024
Class: Cellular Processes > Cellular community - prokaryotes
